Glycolysis / Gluconeogenesis in an organism or community that the file does not name
Subsystem of 2014_05_22_model (marichards/methanococcus), a genome-scale metabolic model of an organism or community that the file does not name. It holds 13 reactions and 14 genes.
The model file names no subsystems; reactions are grouped by the subsystem or pathway that their identifiers have in BiGG, VMH, KEGG or MetaCyc, so a group may be only a fragment of its pathway.

1. 2-Phospho-D-glycerate hydro-lyase, EC 4.2.1.11
   2-Phospho-D-glycerate <=> H2O + Phosphoenolpyruvate  (cytosol)
   Genes: mmp0396

2. ATP:pyruvate O2-phosphotransferase, EC 2.7.1.40
   ATP + Pyruvate <=> ADP + Phosphoenolpyruvate  (cytosol)
   Genes: mmp1605

3. pyruvate:thiamin diphosphate acetaldehydetransferase, EC 1.2.4.1, 2.2.1.6, 4.1.1.1
   H + Pyruvate + TPP => CO2 + 2-Hydroxyethyl-ThPP  (cytosol)
   Genes: mmp0651 and mmp0650

4. Acetate:CoA ligase (AMP-forming), EC 6.2.1.1
   H + CoA + Acetate + ATP <=> Acetyl-CoA + PPi + AMP  (cytosol)
   Genes: mmp0148

5. Ethanol:NAD+ oxidoreductase, EC 1.1.1.1, 1.1.1.71
   NAD + Ethanol <=> H + NADH + Acetaldehyde  (cytosol)
   Genes: mmp0802

6. 2-Phospho-D-glycerate 2,3-phosphomutase, EC 5.4.2.1, 5.4.2.11, 5.4.2.12
   2-Phospho-D-glycerate <=> 3-Phosphoglycerate  (cytosol)
   Genes: mmp0598 or mmp01439 or mmp0112

7. D-glyceraldehyde-3-phosphate:ferredoxin oxidoreductase, EC 1.2.7.5, 1.2.7.6
   H2O + Glyceraldehyde3-phosphate + Oxidizedferredoxin <=> 3 H + 3-Phosphoglycerate + Reducedferredoxin  (cytosol)
   Genes: mmp0945

8. ATP:3-phospho-D-glycerate 1-phosphotransferase, EC 2.7.2.3
   H + ATP + 3-Phosphoglycerate <=> ADP + 1_3-Bisphospho-D-glycerate  (cytosol)
   Genes: mmp1532

9. D-Glyceraldehyde-3-phosphate:NADP+ oxidoreductase(phosphorylating), EC 1.2.1.13, 1.2.1.59
   NADPH + 1_3-Bisphospho-D-glycerate => NADP + Phosphate + Glyceraldehyde3-phosphate  (cytosol)
   Genes: mmp0325

10. D-Glyceraldehyde-3-phosphate:NAD+ oxidoreductase(phosphorylating), EC 1.2.1.12, 1.2.1.59
   Phosphate + NAD + Glyceraldehyde3-phosphate <=> NADH + 1_3-Bisphospho-D-glycerate  (cytosol)
   Genes: mmp0325

11. D-Glyceraldehyde-3-phosphate ketol-isomerase, EC 5.3.1.1
   Glyceraldehyde3-phosphate <=> Glycerone-phosphate  (cytosol)
   Genes: mmp0687

12. alpha-D-Glucose 6-phosphate ketol-isomerase, EC 5.1.3.15, 5.3.1.9
   D-glucose-6-phosphate <=> beta-D-Glucose_6-phosphate  (cytosol)
   Genes: mmp1295

13. beta-D-Glucose 6-phosphate ketol-isomerase, EC 5.3.1.9
   beta-D-Glucose_6-phosphate <=> D-fructose-6-phosphate  (cytosol)
   Genes: mmp1295

Genes: mmp0396, mmp0945, mmp1295, mmp0325, mmp0651, mmp0650, mmp0148, mmp0802, mmp0598, mmp01439, mmp0112, mmp1605, mmp1532, mmp0687